868_or_mb1_mdr_rdr_dp_mb2_lib_bz_fix (JorgeAEP/JorgeEspejel_MasterThesis): PHAs Metabolism
Organism: an organism or community that the file does not name
30 reactions and 1 gene.
The model file names no subsystems; reactions are grouped by the subsystem or pathway that their identifiers have in BiGG, VMH, KEGG or MetaCyc, so a group may be only a fragment of its pathway.

reaction | equation | compartment | EC | gene rule | PMID
3 Hydroxyacyl ACPCoA Transacylase | (R)-3-Hydroxytetradecanoyl-[acyl-carrier protein] + Coenzyme A <=> Acyl carrier protein + (R)-3-hydroxytetradecanoyl-coa | cytosol | - | - | -
3 hydroxyacyl Coa dehydratase   3R  3 hydroxytetradecanoyl CoA | (R)-3-hydroxytetradecanoyl-coa <=> H2O + Trans-Tetradec-2-enoyl-CoA | cytosol | - | NCJNGA_04069 | -
3 Hydroxy 4 Acetylthiobutanoyl CoA Hydrolase | 3 Hydroxy 4 acetylthiobutanyl CoA + H2O => 3 Hydroxy 4 acetylthiobutanoic acid + Coenzyme A + H+ | cytosol | - | - | -
3 hydroxyacyl Coa dehydratase   3R  3 hydroxynonanoyl CoA | 3 Hydroxynonanoyl CoA <=> H2O + Nona 2 enoyl CoA | cytosol | - | NCJNGA_04069 | -
3 hydroxyacyl Coa dehydratase   3R  3 hydroxyphenyldecanoyl CoA | 3 Hydroxyphenyldecanoyl CoA <=> H2O + Phenyl deca 2 enoyl CoA | cytosol | - | NCJNGA_04069 | -
3 hydroxyacyl Coa dehydratase   3R  3 hydroxyphenylnonanoyl CoA | 3 Hydroxyphenylnonanoyl CoA <=> H2O + Phenyl nona 2 enoyl CoA | cytosol | - | NCJNGA_04069 | -
3 hydroxyacyl Coa dehydratase   3R  3 hydroxyphenylhexanoyl CoA | 3 Hydroxyphenylhexanoyl CoA <=> H2O + Phenyl hexa 2 enoyl CoA | cytosol | - | NCJNGA_04069 | -
3 hydroxyacyl Coa dehydratase   3R  3 hydroxyphenylpentanoyl CoA | 3 Hydroxyphenylpentanoyl CoA <=> H2O + Phenyl pent 2 enoyl CoA | cytosol | - | NCJNGA_04069 | -
3 hydroxyacyl Coa dehydratase   3R  3 hydroxyphenylbutanoyl CoA | 3 Hydroxyphenylbutanoyl CoA <=> H2O + 4 Phenyl but 2 enoyl CoA | cytosol | - | NCJNGA_04069 | -
3 hydroxyacyl Coa dehydratase   3R  3 hydroxy 6 acetylthiohexanoyl CoA | 3 Hydroxy 6 acetylthiohexanoyl CoA <=> 6 acetylthiohex 2 enoyl CoA + H2O | cytosol | - | NCJNGA_04069 | -
3 hydroxyacyl Coa dehydratase   3R  3 hydroxyhexanoyl CoA | (R)-Hydroxyhexanoyl-CoA <=> H2O + Trans-Hex-2-enoyl-CoA | cytosol | - | NCJNGA_04069 | -
3 hydroxyacyl Coa dehydratase   3R  3 hydroxy 4 acetylthiobutanoyl CoA | 3 Hydroxy 4 acetylthiobutanyl CoA <=> 4 acetylthiobut 2 enoyl CoA + H2O | cytosol | - | NCJNGA_04069 | -
3 hydroxyacyl Coa dehydratase   3R  3 hydroxy  7Z  tetradecenyl CoA | (R)-3-hydroxy-cis-myristol-7-eoyl-CoA <=> H2O + Trans cis tetradeca 2 7 dienoyl CoA | cytosol | - | NCJNGA_04069 | -
3 hydroxyacyl Coa dehydratase   3R  3 hydroxy  5Z  dodedecenyl CoA | (R)-Hydroxydodecanoyl-5-en-CoA <=> Trans cis dodedeca 2 5 dienoyl CoA + H2O | cytosol | - | NCJNGA_04069 | -
3 hydroxyacyl Coa dehydratase   3R  3 hydroxy  5Z  tetradecenyl CoA | 3 hydroxy 5Z tetradecenyl CoA <=> H2O + Trans cis tetradeca 2 5 dienoyl CoA | cytosol | - | NCJNGA_04069 | -
3 hydroxyacyl Coa dehydratase   3R  3 hydroxy 5Z 8Z  tetradecedienyl CoA | 3 hydroxy 5Z 8Z tetradecedienyl CoA <=> H2O + Trans cis cis tetradec 2 5 8 trienoyl CoA | cytosol | - | NCJNGA_04069 | -
3 hydroxyacyl Coa dehydratase   R  3 hydroxy  6Z  dodedecenyl CoA | 3 hydroxy 6Z dodedecenyl CoA <=> Trans cis dodedec 2 6 dienoyl CoA + H2O | cytosol | - | NCJNGA_04069 | -
3 hydroxyacyl Coa dehydratase   3R  3 hydroxyoctanoyl CoA | (R)-Hydroxyoctanoyl-CoA <=> H2O + Trans-Oct-2-enoyl-CoA | cytosol | - | NCJNGA_04069 | -
3 hydroxyacyl Coa dehydratase   3R  3 hydroxydecanoyl CoA | (R)-Hydroxydecanoyl-CoA <=> Trans-Dec-2-enoyl-CoA + H2O | cytosol | - | NCJNGA_04069 | -
3 hydroxyacyl Coa dehydratase   3R  3 hydroxydodecanoyl CoA | (R)-3-Hydroxydodecanoyl-CoA <=> Trans-Dodec-2-enoyl-CoA + H2O | cytosol | - | NCJNGA_04069 | -
3 hydroxyacyl Coa dehydratase   3R  3 hydroxyhexadecanoyl CoA | 3 Hydroxyhexadecanoyl CoA <=> H2O + Trans-Hexadec-2-enoyl-CoA | cytosol | - | NCJNGA_04069 | -
3 hydroxyacyl Coa dehydratase   3R  3 hydroxypentanoyl CoA | 3 Hydroxpypentoyl CoA <=> H2O + Pent-2-enoyl-CoA | cytosol | - | NCJNGA_04069 | -
3R  3 Hydroxyacyl CoANADP oxidoreductase | 3 oxo 4Z decenoyl CoA + H+ + Nicotinamide adenine dinucleotide phosphate - reduced <=> 3 Hydroxy 4Z decenoyl CoA + Nicotinamide adenine dinucleotide phosphate | cytosol | - | - | -
3 hydroxyacyl Coa dehydratase   R  3 hydroxy  4Z  decenyl CoA | 3 Hydroxy 4Z decenoyl CoA <=> 2 trans 4 cis decadienoyl CoA + H2O | cytosol | - | NCJNGA_04069 | -
3R  3 Hydroxyacyl CoANADP oxidoreductase | 3 oxoheptanoyl CoA + H+ + Nicotinamide adenine dinucleotide phosphate - reduced <=> 3 Hydroxyheptanoyl CoA + Nicotinamide adenine dinucleotide phosphate | cytosol | - | - | -
3 hydroxyacyl Coa dehydratase   3R  3 hydroxyheptanoyl CoA | 3 Hydroxyheptanoyl CoA <=> H2O + Hep 2 enoyl CoA | cytosol | - | NCJNGA_04069 | -
R  Hydroxyacyl CoANADP oxidoreductase | 3 Oxophenylheptanoyl CoA + H+ + Nicotinamide adenine dinucleotide phosphate - reduced <=> 3 Hydroxyphenylheptanoyl CoA + Nicotinamide adenine dinucleotide phosphate | cytosol | - | - | -
3 hydroxyacyl Coa dehydratase   3R  3 hydroxyphenylheptanoyl CoA | 3 Hydroxyphenylheptanoyl CoA <=> H2O + Phenyl hepta 2 enoyl CoA | cytosol | - | NCJNGA_04069 | -
R  Hydroxyacyl CoANADP oxidoreductase | 3 Oxophenyloctanoyl CoA + H+ + Nicotinamide adenine dinucleotide phosphate - reduced <=> 3 Hydroxyphenyloctanoyl CoA + Nicotinamide adenine dinucleotide phosphate | cytosol | - | - | -
3 hydroxyacyl Coa dehydratase   3R  3 hydroxyphenyloctanoyl CoA | 3 Hydroxyphenyloctanoyl CoA <=> H2O + Phenyl octa 2 enoyl CoA | cytosol | - | NCJNGA_04069 | -